RECON1_biomass (MarindeMasLab/22123-computational-precision-medicine-course): Oxidative Phosphorylation (part 3 of 3)
Organism: Homo sapiens
6 reactions and 92 genes.
The model file names no subsystems; reactions are grouped by the subsystem or pathway that their identifiers have in BiGG, VMH, KEGG or MetaCyc, so a group may be only a fragment of its pathway.

5. Cytochrome c oxidase, mitochondrial Complex IV (CYOOm3)
   4 Ferrocytochrome C [mitochondria] + 7.92 H+ [mitochondria] + O2 [mitochondria] → 4 Ferricytochrome c [mitochondria] + 1.96 H2O [mitochondria] + 4 H+ [cytosol] + 0.02 Superoxide anion [mitochondria]
   Genes: COX5B and MT-CO2 and COX7A2L and COX4I1 and COX6B1 and COX7A2 and COX4I2 and COX6C and COX7B and COX7B2 and MT-CO3 and COX7C and COX6A1 and COX5A and MT-CO1 and COX7A1 and COX6A2 and COX8C and COX6B2 and COX8A

6. Ubiquinol-6 cytochrome c reductase, Complex III (CYOR_u10m)
   2 Ferricytochrome c [mitochondria] + 2 H+ [mitochondria] + Ubiquinol-10 [mitochondria] → 2 Ferrocytochrome C [mitochondria] + 4 H+ [cytosol] + Ubiquinone-10 [mitochondria]
   Genes: (UQCRB and UQCRC1 and UQCR11 and UQCRQ and MT-CYB and UQCRFS1 and CYC1 and UQCRC2 and UQCRH and UQCR10) or (UQCRC1 and UQCR11 and UQCRQ and UQCRB and UQCR10 and UQCRH and CYC1 and UQCRFS1 and MT-CYB and UQCRC2)